Pathway: Biosynthesis of cofactors - Thiohalobacter sp. COW1 (part 1 of 2)
KEGG pathway thic01240
Organism: Thiohalobacter sp. COW1 (Prokaryotes > Bacteria > other Gammaproteobacteria > Thiohalobacter)
Derived from the reference map by orthology, which does not show that the pathway is active here.
Only part of this genome's gene assignments is listed here.
Class: Pathway map

[Heme biosynthesis, plants and bacteria, glutamate => heme (module M00121, complete in this genome)]
1) L-Glutamate => L-Glutamyl-tRNA(Glu). tRNA(Glu) + L-Glutamate + ATP <=> L-Glutamyl-tRNA(Glu) + Diphosphate + AMP (R05578, EC 6.1.1.17, 6.1.1.24). Catalysed by glutamyl-tRNA synthetase: gltX (TspCOW1_04030); nondiscriminating glutamyl-tRNA synthetase: gltX2 (TspCOW1_10660).
2) L-Glutamyl-tRNA(Glu) => (S)-4-Amino-5-oxopentanoate. L-Glutamyl-tRNA(Glu) + NADPH + H+ <=> (S)-4-Amino-5-oxopentanoate + tRNA(Glu) + NADP+ (R04109, EC 1.2.1.70). Catalysed by glutamyl-tRNA reductase: hemA (TspCOW1_29580).
3) (S)-4-Amino-5-oxopentanoate => 5-Aminolevulinate. 5-Aminolevulinate <=> (S)-4-Amino-5-oxopentanoate (R02272, EC 5.4.3.8). Catalysed by glutamate-1-semialdehyde 2,1-aminomutase: hemL (TspCOW1_19230).
4) 5-Aminolevulinate => Porphobilinogen. 2 5-Aminolevulinate <=> Porphobilinogen + 2 H2O (R00036, EC 4.2.1.24). Catalysed by porphobilinogen synthase: hemB (TspCOW1_24710).
5) Porphobilinogen => Hydroxymethylbilane. 4 Porphobilinogen + H2O <=> Hydroxymethylbilane + 4 Ammonia (R00084, EC 2.5.1.61). Catalysed by hydroxymethylbilane synthase: hemC (TspCOW1_24150).
6) Hydroxymethylbilane => Uroporphyrinogen III. Hydroxymethylbilane <=> Uroporphyrinogen III + H2O (R03165, EC 4.2.1.75). Catalysed by uroporphyrinogen-III synthase: hemD (TspCOW1_24140).
7) Uroporphyrinogen III => Coproporphyrinogen III. Uroporphyrinogen III <=> Coproporphyrinogen III + 4 CO2 (R03197, EC 4.1.1.37). Catalysed by uroporphyrinogen decarboxylase: hemE (TspCOW1_26330).
8) Coproporphyrinogen III => Protoporphyrinogen IX. Coproporphyrinogen III + Oxygen <=> Protoporphyrinogen IX + 2 CO2 + 2 H2O (R03220, EC 1.3.3.3). Catalysed by coproporphyrinogen III oxidase: hemF (TspCOW1_24660). Alternatively: Coproporphyrinogen III + 2 S-Adenosyl-L-methionine <=> Protoporphyrinogen IX + 2 CO2 + 2 L-Methionine + 2 5'-Deoxyadenosine (R06895, EC 1.3.98.3). Catalysed by oxygen-independent coproporphyrinogen III oxidase: hemN (TspCOW1_11020).
9) Protoporphyrinogen IX => Protoporphyrin. Reaction R03222 or R09489 or R12605.
10) Protoporphyrin => Heme. Protoporphyrin + Fe2+ <=> Heme + 2 H+ (R00310, EC 4.98.1.1). Catalysed by protoporphyrin/coproporphyrin ferrochelatase: hemH2 (TspCOW1_32310).

[Pimeloyl-ACP biosynthesis, BioC-BioH pathway, malonyl-ACP => pimeloyl-ACP (module M00572, complete in this genome)]
1) Malonyl-[acyl-carrier protein] => Malonyl-[acp] methyl ester. S-Adenosyl-L-methionine + Malonyl-[acyl-carrier protein] <=> S-Adenosyl-L-homocysteine + Malonyl-[acp] methyl ester (R09543, EC 2.1.1.197). Catalysed by malonyl-CoA O-methyltransferase: bioC (TspCOW1_26770).
2) Malonyl-[acp] methyl ester => 3-Ketoglutaryl-[acp] methyl ester. Malonyl-[acp] methyl ester + Malonyl-[acyl-carrier protein] <=> 3-Ketoglutaryl-[acp] methyl ester + CO2 + Acyl-carrier protein (R10115, EC 2.3.1.179, 2.3.1.41). Catalysed by 3-oxoacyl-[acyl-carrier-protein] synthase I: fabB (TspCOW1_30230); 3-oxoacyl-[acyl-carrier-protein] synthase II: fabF1 (TspCOW1_08140).
3) 3-Ketoglutaryl-[acp] methyl ester => 3-Hydroxyglutaryl-[acp] methyl ester. 3-Ketoglutaryl-[acp] methyl ester + NADPH + H+ <=> 3-Hydroxyglutaryl-[acp] methyl ester + NADP+ (R10116, EC 1.1.1.100). Catalysed by 3-oxoacyl-[acyl-carrier protein] reductase: fabG (TspCOW1_08160).
4) 3-Hydroxyglutaryl-[acp] methyl ester => Enoylglutaryl-[acp] methyl ester. 3-Hydroxyglutaryl-[acp] methyl ester <=> Enoylglutaryl-[acp] methyl ester + H2O (R10117, EC 4.2.1.59). Catalysed by 3-hydroxyacyl-[acyl-carrier-protein] dehydratase: fabZ (TspCOW1_05850).
5) Enoylglutaryl-[acp] methyl ester => Glutaryl-[acp] methyl ester. Enoylglutaryl-[acp] methyl ester + NADPH + H+ <=> Glutaryl-[acp] methyl ester + NADP+ (R10118, EC 1.3.1.10). Catalysed by enoyl-[acyl-carrier protein] reductase I: TspCOW1_10540.
6) Glutaryl-[acp] methyl ester => 3-Ketopimeloyl-[acp] methyl ester. Glutaryl-[acp] methyl ester + Malonyl-[acyl-carrier protein] <=> 3-Ketopimeloyl-[acp] methyl ester + CO2 + Acyl-carrier protein (R10119, EC 2.3.1.179, 2.3.1.41). Catalysed by 3-oxoacyl-[acyl-carrier-protein] synthase I: fabB; 3-oxoacyl-[acyl-carrier-protein] synthase II: fabF1.
7) 3-Ketopimeloyl-[acp] methyl ester => 3-Hydroxypimeloyl-[acp] methyl ester. 3-Ketopimeloyl-[acp] methyl ester + NADPH + H+ <=> 3-Hydroxypimeloyl-[acp] methyl ester + NADP+ (R10120, EC 1.1.1.100). Catalysed by 3-oxoacyl-[acyl-carrier protein] reductase: fabG.
8) 3-Hydroxypimeloyl-[acp] methyl ester => Enoylpimeloyl-[acp] methyl ester. 3-Hydroxypimeloyl-[acp] methyl ester <=> Enoylpimeloyl-[acp] methyl ester + H2O (R10121, EC 4.2.1.59). Catalysed by 3-hydroxyacyl-[acyl-carrier-protein] dehydratase: fabZ.
9) Enoylpimeloyl-[acp] methyl ester => Pimeloyl-[acyl-carrier protein] methyl ester. Enoylpimeloyl-[acp] methyl ester + NADPH + H+ <=> Pimeloyl-[acyl-carrier protein] methyl ester + NADP+ (R10122, EC 1.3.1.10). Catalysed by enoyl-[acyl-carrier protein] reductase I: TspCOW1_10540.
10) Pimeloyl-[acyl-carrier protein] methyl ester => Pimeloyl-[acyl-carrier protein]. Pimeloyl-[acyl-carrier protein] methyl ester + H2O <=> Pimeloyl-[acyl-carrier protein] + Methanol (R09725, EC 3.1.1.85). Catalysed by pimeloyl-[acyl-carrier protein] methyl ester esterase: bioH (TspCOW1_26760).

[Ubiquinone biosynthesis, prokaryotes, chorismate (+ polyprenyl-PP) => ubiquinol (module M00117, complete in this genome)]
1) Chorismate <=> 4-Hydroxybenzoate. 4-Hydroxybenzoate + Pyruvate <=> Chorismate (R01302, EC 4.1.3.40). Catalysed by chorismate lyase: ubiC (TspCOW1_26670).
2) 4-Hydroxybenzoate + all-trans-Polyprenyl diphosphate => 4-Hydroxy-3-polyprenylbenzoate. all-trans-Polyprenyl diphosphate + 4-Hydroxybenzoate <=> 4-Hydroxy-3-polyprenylbenzoate + Diphosphate (R05000, EC 2.5.1.39). Catalysed by 4-hydroxybenzoate polyprenyltransferase: ubiA (TspCOW1_26680).
3) 4-Hydroxy-3-polyprenylbenzoate => 2-Polyprenylphenol. 2-Polyprenylphenol + CO2 <=> 4-Hydroxy-3-polyprenylbenzoate (R04985, EC 4.1.1.98). Catalysed by 4-hydroxy-3-polyprenylbenzoate decarboxylase: ubiD (TspCOW1_24090); flavin prenyltransferase: ubiX (TspCOW1_19260).
4) 2-Polyprenylphenol => 2-Polyprenyl-6-hydroxyphenol. 2-Polyprenylphenol + NADPH + H+ + Oxygen <=> 2-Polyprenyl-6-hydroxyphenol + NADP+ + H2O (R08768, EC 1.14.13.240). Catalysed by 2-polyprenylphenol 6-hydroxylase: TspCOW1_28810.
5) 2-Polyprenyl-6-hydroxyphenol => 2-Polyprenyl-6-methoxyphenol. 2-Polyprenyl-6-hydroxyphenol + S-Adenosyl-L-methionine <=> 2-Polyprenyl-6-methoxyphenol + S-Adenosyl-L-homocysteine (R08769, EC 2.1.1.222). Catalysed by 2-polyprenyl-6-hydroxyphenyl methylase / 3-demethylubiquinone-9 3-methyltransferase: ubiG (TspCOW1_04500).
6) 2-Polyprenyl-6-methoxyphenol => 2-Methoxy-6-all-trans-polyprenyl-1,4-benzoquinol. 2-Polyprenyl-6-methoxyphenol + Oxygen <=> 2-Methoxy-6-all-trans-polyprenyl-1,4-benzoquinol + H2O (R12658, EC 1.14.13.-). Catalysed by 2-octaprenyl-6-methoxyphenol hydroxylase: ubiH (TspCOW1_28800).
7) 2-Methoxy-6-all-trans-polyprenyl-1,4-benzoquinol => 5-Methoxy-2-methyl-3-(all-trans-polyprenyl)benzene-1,4-diol. S-Adenosyl-L-methionine + 2-Methoxy-6-all-trans-polyprenyl-1,4-benzoquinol <=> S-Adenosyl-L-homocysteine + 5-Methoxy-2-methyl-3-(all-trans-polyprenyl)benzene-1,4-diol (R09737, EC 2.1.1.201). Catalysed by demethylmenaquinone methyltransferase / 2-methoxy-6-polyprenyl-1,4-benzoquinol methylase: ubiE (TspCOW1_24430).
8) 5-Methoxy-2-methyl-3-(all-trans-polyprenyl)benzene-1,4-diol => 3-Demethylubiquinol. 5-Methoxy-2-methyl-3-(all-trans-polyprenyl)benzene-1,4-diol + Reduced acceptor + Oxygen <=> 3-Demethylubiquinol + Acceptor + H2O (R12067, EC 1.14.99.60). Catalysed by 3-demethoxyubiquinol 3-hydroxylase: coq7 (TspCOW1_28640).
9) 3-Demethylubiquinol => Ubiquinol. S-Adenosyl-L-methionine + 3-Demethylubiquinol <=> S-Adenosyl-L-homocysteine + Ubiquinol (R12657, EC 2.1.1.64). Catalysed by 2-polyprenyl-6-hydroxyphenyl methylase / 3-demethylubiquinone-9 3-methyltransferase: ubiG.

[Siroheme biosynthesis, glutamyl-tRNA => siroheme (module M00846, complete in this genome)]
1) L-Glutamyl-tRNA(Glu) => (S)-4-Amino-5-oxopentanoate. Reaction R04109 (hemA), as in step 2 of module M00121.
2) (S)-4-Amino-5-oxopentanoate => 5-Aminolevulinate. Reaction R02272 (hemL), as in step 3 of module M00121.
3) 5-Aminolevulinate => Porphobilinogen. Reaction R00036 (hemB), as in step 4 of module M00121.
4) Porphobilinogen => Hydroxymethylbilane. Reaction R00084 (hemC), as in step 5 of module M00121.
5) Hydroxymethylbilane => Uroporphyrinogen III. Reaction R03165 (hemD), as in step 6 of module M00121.
6) Uroporphyrinogen III => Precorrin 2. 2 S-Adenosyl-L-methionine + Uroporphyrinogen III <=> 2 S-Adenosyl-L-homocysteine + Precorrin 2 (R03194, EC 2.1.1.107). Catalysed by uroporphyrin-III C-methyltransferase / precorrin-2 dehydrogenase / sirohydrochlorin ferrochelatase: cysG (TspCOW1_06890), TspCOW1_22780; uroporphyrin-III C-methyltransferase: TspCOW1_24130.
7) Precorrin 2 => Sirohydrochlorin. Precorrin 2 + NAD+ <=> Sirohydrochlorin + NADH + H+ (R03947, EC 1.3.1.76). Catalysed by uroporphyrin-III C-methyltransferase / precorrin-2 dehydrogenase / sirohydrochlorin ferrochelatase: cysG, TspCOW1_22780.
8) Sirohydrochlorin => Siroheme. Siroheme + 2 H+ <=> Fe2+ + Sirohydrochlorin (R02864, EC 4.99.1.4). Catalysed by uroporphyrin-III C-methyltransferase / precorrin-2 dehydrogenase / sirohydrochlorin ferrochelatase: cysG, TspCOW1_22780.

[Tetrahydrofolate biosynthesis, GTP => THF (module M00126, complete in this genome)]
1) GTP => Formamidopyrimidine nucleoside triphosphate. GTP + H2O <=> Formamidopyrimidine nucleoside triphosphate (R00428, EC 3.5.4.16). Catalysed by GTP cyclohydrolase IB: folE2 (TspCOW1_14710).
2) Formamidopyrimidine nucleoside triphosphate => 2,5-Diaminopyrimidine nucleoside triphosphate. Formamidopyrimidine nucleoside triphosphate + H2O <=> 2,5-Diaminopyrimidine nucleoside triphosphate + Formate (R05046, EC 3.5.4.16). Catalysed by GTP cyclohydrolase IB: folE2.
3) 2,5-Diaminopyrimidine nucleoside triphosphate <=> 2,5-Diamino-6-(5'-triphosphoryl-3',4'-trihydroxy-2'-oxopentyl)-amino-4-oxopyrimidine (R05048, EC 3.5.4.16). Catalysed by GTP cyclohydrolase IB: folE2.
4) 2,5-Diamino-6-(5'-triphosphoryl-3',4'-trihydroxy-2'-oxopentyl)-amino-4-oxopyrimidine => 7,8-Dihydroneopterin 3'-triphosphate. 7,8-Dihydroneopterin 3'-triphosphate + H2O <=> 2,5-Diamino-6-(5'-triphosphoryl-3',4'-trihydroxy-2'-oxopentyl)-amino-4-oxopyrimidine (R04639, EC 3.5.4.16). Catalysed by GTP cyclohydrolase IB: folE2.
5) 7,8-Dihydroneopterin 3'-triphosphate => Dihydroneopterin phosphate. 7,8-Dihydroneopterin 3'-triphosphate + H2O <=> Dihydroneopterin phosphate + Diphosphate (R04638, EC 3.6.1.67). Catalysed by dihydroneopterin triphosphate diphosphatase: ntpA (TspCOW1_15740).
6) Dihydroneopterin phosphate => 7,8-Dihydroneopterin. Reaction R04621.
7) 7,8-Dihydroneopterin => 6-(Hydroxymethyl)-7,8-dihydropterin. 7,8-Dihydroneopterin <=> Glycolaldehyde + 6-(Hydroxymethyl)-7,8-dihydropterin (R03504, EC 4.1.2.25). Catalysed by 7,8-dihydroneopterin aldolase/epimerase/oxygenase: folB (TspCOW1_22970).
8) 6-(Hydroxymethyl)-7,8-dihydropterin => 6-Hydroxymethyl-7,8-dihydropterin diphosphate. ATP + 6-(Hydroxymethyl)-7,8-dihydropterin <=> AMP + 6-Hydroxymethyl-7,8-dihydropterin diphosphate (R03503, EC 2.7.6.3). Catalysed by 2-amino-4-hydroxy-6-hydroxymethyldihydropteridine diphosphokinase: folK-2_1 (TspCOW1_22960), folK-2_2 (TspCOW1_32430).
9) From the product of step 7: 6-(Hydroxymethyl)-7,8-dihydropterin => Dihydropteroate. 6-(Hydroxymethyl)-7,8-dihydropterin + 4-Aminobenzoate <=> Dihydropteroate + H2O (R03066, EC 2.5.1.15). Catalysed by dihydropteroate synthase: folP (TspCOW1_09570).
10) From the product of step 8: 6-Hydroxymethyl-7,8-dihydropterin diphosphate => Dihydropteroate. 6-Hydroxymethyl-7,8-dihydropterin diphosphate + 4-Aminobenzoate <=> Diphosphate + Dihydropteroate (R03067, EC 2.5.1.15). Catalysed by dihydropteroate synthase: folP.
11) Dihydropteroate => Dihydrofolate. ATP + Dihydropteroate + L-Glutamate <=> ADP + Orthophosphate + Dihydrofolate (R02237, EC 6.3.2.12, 6.3.2.17). Catalysed by dihydrofolate synthase / folylpolyglutamate synthase: folC (TspCOW1_10790).
12) Dihydrofolate <=> Tetrahydrofolate. Tetrahydrofolate + NAD+ <=> Dihydrofolate + NADH + H+ (R00936, EC 1.5.1.3). Catalysed by dihydrofolate reductase: folA (TspCOW1_29030). Alternatively: Tetrahydrofolate + NADP+ <=> Dihydrofolate + NADPH + H+ (R00939, EC 1.5.1.3). Catalysed by dihydrofolate reductase: folA.

[Pyrimidine ribonucleotide biosynthesis, UMP => UDP/UTP,CDP/CTP (module M00052, complete in this genome)]
1) UMP <=> UDP. ATP + UMP <=> ADP + UDP (R00158, EC 2.7.4.22). Catalysed by uridylate kinase: pyrH (TspCOW1_05760).
2) UDP <=> UTP. ATP + UDP <=> ADP + UTP (R00156, EC 2.7.4.6). Catalysed by nucleoside-diphosphate kinase: ndk (TspCOW1_14320).
3) UTP => CTP. ATP + UTP + Ammonia <=> ADP + Orthophosphate + CTP (R00571, EC 6.3.4.2). Catalysed by CTP synthase: pyrG (TspCOW1_05960). Alternatively: ATP + UTP + L-Glutamine + H2O <=> ADP + Orthophosphate + CTP + L-Glutamate (R00573, EC 6.3.4.2). Catalysed by CTP synthase: pyrG.
4) CTP <=> CDP. ATP + CDP <=> ADP + CTP (R00570, EC 2.7.4.6). Catalysed by nucleoside-diphosphate kinase: ndk.

[Coenzyme A biosynthesis, pantothenate => CoA (module M00120, complete in this genome)]
1) Pantothenate => D-4'-Phosphopantothenate. ATP + Pantothenate <=> ADP + D-4'-Phosphopantothenate (R03018, EC 2.7.1.33). Catalysed by type III pantothenate kinase: coaX (TspCOW1_30670).
2) D-4'-Phosphopantothenate => (R)-4'-Phosphopantothenoyl-L-cysteine. CTP + D-4'-Phosphopantothenate + L-Cysteine <=> CMP + Diphosphate + (R)-4'-Phosphopantothenoyl-L-cysteine (R04231, EC 6.3.2.5). Catalysed by phosphopantothenoylcysteine decarboxylase / phosphopantothenate---cysteine ligase: coaBC (TspCOW1_27620).
3) (R)-4'-Phosphopantothenoyl-L-cysteine => Pantetheine 4'-phosphate. (R)-4'-Phosphopantothenoyl-L-cysteine <=> Pantetheine 4'-phosphate + CO2 (R03269, EC 4.1.1.36). Catalysed by phosphopantothenoylcysteine decarboxylase / phosphopantothenate---cysteine ligase: coaBC.
4) Pantetheine 4'-phosphate => Dephospho-CoA. ATP + Pantetheine 4'-phosphate <=> Diphosphate + Dephospho-CoA (R03035, EC 2.7.7.3). Catalysed by pantetheine-phosphate adenylyltransferase: coaD (TspCOW1_27460).
5) Dephospho-CoA => CoA. ATP + Dephospho-CoA <=> ADP + CoA (R00130, EC 2.7.1.24). Catalysed by dephospho-CoA kinase: coaE (TspCOW1_31650).

[Biotin biosynthesis, pimeloyl-ACP/CoA => biotin (module M00123, complete in this genome)]
1) Pimeloyl-[acyl-carrier protein] => 8-Amino-7-oxononanoate. Pimeloyl-[acyl-carrier protein] + L-Alanine <=> 8-Amino-7-oxononanoate + Acyl-carrier protein + CO2 (R10124, EC 2.3.1.47). Catalysed by 8-amino-7-oxononanoate synthase: TspCOW1_13500, bioF (TspCOW1_26750).
2) New starting compound: Pimeloyl-CoA => 8-Amino-7-oxononanoate. Pimeloyl-CoA + L-Alanine <=> 8-Amino-7-oxononanoate + CoA + CO2 (R03210, EC 2.3.1.47). Catalysed by 8-amino-7-oxononanoate synthase: TspCOW1_13500, bioF.
3) 8-Amino-7-oxononanoate => 7,8-Diaminononanoate. S-Adenosyl-L-methionine + 8-Amino-7-oxononanoate <=> S-Adenosyl-4-methylthio-2-oxobutanoate + 7,8-Diaminononanoate (R03231, EC 2.6.1.62). Catalysed by adenosylmethionine---8-amino-7-oxononanoate aminotransferase: bioA (TspCOW1_08540).
4) 7,8-Diaminononanoate => Dethiobiotin. ATP + 7,8-Diaminononanoate + CO2 <=> ADP + Orthophosphate + Dethiobiotin (R03182, EC 6.3.3.3). Catalysed by dethiobiotin synthetase: bioD (TspCOW1_26780).
5) Dethiobiotin => Biotin. Dethiobiotin + Sulfur donor + 2 S-Adenosyl-L-methionine + 2 e- + 2 H+ <=> Biotin + 2 L-Methionine + 2 5'-Deoxyadenosine (R01078, EC 2.8.1.6). Catalysed by biotin synthase: bioB (TspCOW1_26740).

[Molybdenum cofactor biosynthesis, GTP => molybdenum cofactor (module M00880, complete in this genome)]
1) GTP => (8S)-3',8-Cyclo-7,8-dihydroguanosine 5'-triphosphate. GTP + S-Adenosyl-L-methionine + Reduced acceptor <=> (8S)-3',8-Cyclo-7,8-dihydroguanosine 5'-triphosphate + 5'-Deoxyadenosine + L-Methionine + Acceptor (R09394, EC 4.1.99.22). Catalysed by GTP 3',8-cyclase: moaA1 (TspCOW1_22490).
2) (8S)-3',8-Cyclo-7,8-dihydroguanosine 5'-triphosphate => Precursor Z. (8S)-3',8-Cyclo-7,8-dihydroguanosine 5'-triphosphate + H2O <=> Precursor Z + Diphosphate (R11372, EC 4.6.1.17). Catalysed by cyclic pyranopterin monophosphate synthase: moaC (TspCOW1_19360).
3) Precursor Z => Molybdopterin. Precursor Z + 2 Thiocarboxy-[sulfur-carrier protein] <=> Molybdopterin + 2 Sulfur-carrier protein (R09395, EC 2.8.1.12). Catalysed by molybdopterin synthase catalytic subunit: moaE (TspCOW1_19340).
4) Molybdopterin => Adenylated molybdopterin. ATP + Molybdopterin <=> Diphosphate + Adenylated molybdopterin (R09726, EC 2.7.7.75). Catalysed by molybdopterin adenylyltransferase: TspCOW1_23350.
5) Adenylated molybdopterin => Molybdoenzyme molybdenum cofactor. Adenylated molybdopterin + Molybdate <=> Molybdoenzyme molybdenum cofactor + AMP + H2O (R09735, EC 2.10.1.1). Catalysed by molybdopterin molybdotransferase: TspCOW1_00020.

[Adenine ribonucleotide biosynthesis, IMP => ADP,ATP (module M00049, complete in this genome)]
1) IMP => N6-(1,2-Dicarboxyethyl)-AMP. GTP + IMP + L-Aspartate <=> GDP + Orthophosphate + N6-(1,2-Dicarboxyethyl)-AMP (R01135, EC 6.3.4.4). Catalysed by adenylosuccinate synthase: purA (TspCOW1_33170).
2) N6-(1,2-Dicarboxyethyl)-AMP => AMP. N6-(1,2-Dicarboxyethyl)-AMP <=> Fumarate + AMP (R01083, EC 4.3.2.2). Catalysed by adenylosuccinate lyase: TspCOW1_06580.
3) AMP => ADP. ATP + AMP <=> 2 ADP (R00127, EC 2.7.4.3). Catalysed by adenylate kinase: TspCOW1_09320, TspCOW1_19300.
4) ADP => ATP. ATP + NDP <=> ADP + Nucleoside triphosphate (R00331, EC 2.7.4.6). Catalysed by nucleoside-diphosphate kinase: ndk.

[Lipoic acid biosynthesis, plants and bacteria, octanoyl-ACP => dihydrolipoyl-E2/H (module M00881, complete in this genome)]
1) Octanoyl-[acp] => [Lipoyl-carrier protein E2]-N6-octanoyl-L-lysine. Octanoyl-[acp] + Lipoyl-carrier protein E2 <=> [Lipoyl-carrier protein E2]-N6-octanoyl-L-lysine + Acyl-carrier protein (R12427, EC 2.3.1.181). Catalysed by lipoyl(octanoyl) transferase: lipB (TspCOW1_29320).
2) [Lipoyl-carrier protein E2]-N6-octanoyl-L-lysine => Enzyme N6-(dihydrolipoyl)lysine. [Lipoyl-carrier protein E2]-N6-octanoyl-L-lysine + [Fe-S] cluster scaffold protein carrying a [4Fe-4S]2+ cluster + 2 S-Adenosyl-L-methionine + 2 Reduced [2Fe-2S] ferredoxin + 8 H+ <=> Enzyme N6-(dihydrolipoyl)lysine + [Fe-S] cluster scaffold protein + 2 Hydrogen sulfide + 4 Fe2+ + 2 L-Methionine + 2 5'-Deoxyadenosine + 2 Oxidized [2Fe-2S] ferredoxin (R12423, EC 2.8.1.8). Catalysed by lipoyl synthase: lipA (TspCOW1_29310).
3) From the substrate of step 1: Octanoyl-[acp] => [Glycine cleavage system H]-N6-octanoyl-L-lysine. Octanoyl-[acp] + Glycine cleavage system H <=> [Glycine cleavage system H]-N6-octanoyl-L-lysine + Acyl-carrier protein (R12428, EC 2.3.1.181). Catalysed by lipoyl(octanoyl) transferase: lipB.
4) [Glycine cleavage system H]-N6-octanoyl-L-lysine => Dihydrolipoylprotein. [Glycine cleavage system H]-N6-octanoyl-L-lysine + [Fe-S] cluster scaffold protein carrying a [4Fe-4S]2+ cluster + 2 S-Adenosyl-L-methionine + 2 Reduced [2Fe-2S] ferredoxin + 8 H+ <=> Dihydrolipoylprotein + [Fe-S] cluster scaffold protein + 2 Hydrogen sulfide + 4 Fe2+ + 2 L-Methionine + 2 5'-Deoxyadenosine + 2 Oxidized [2Fe-2S] ferredoxin (R12424, EC 2.8.1.8). Catalysed by lipoyl synthase: lipA.

[Glutathione biosynthesis, glutamate => glutathione (module M00118, complete in this genome)]
1) L-Glutamate => gamma-L-Glutamyl-L-cysteine. ATP + L-Glutamate + L-Cysteine <=> ADP + Orthophosphate + gamma-L-Glutamyl-L-cysteine (R00894, EC 6.3.2.2). Catalysed by glutamate---cysteine ligase: TspCOW1_27910.
2) gamma-L-Glutamyl-L-cysteine => Glutathione. ATP + gamma-L-Glutamyl-L-cysteine + Glycine <=> ADP + Orthophosphate + Glutathione (R00497, EC 6.3.2.3). Catalysed by glutathione synthase: gshB (TspCOW1_27900), chpB (TspCOW1_27980).

[Riboflavin biosynthesis, plants and bacteria, GTP => riboflavin/FMN/FAD (module M00125, partly present)]
1) GTP => 2,5-Diamino-6-(5-phospho-D-ribosylamino)pyrimidin-4(3H)-one. GTP + 4 H2O <=> Formate + 2,5-Diamino-6-(5-phospho-D-ribosylamino)pyrimidin-4(3H)-one + 2 Orthophosphate (R00425, EC 3.5.4.25). Catalysed by 3,4-dihydroxy 2-butanone 4-phosphate synthase / GTP cyclohydrolase II: ribB (TspCOW1_14770).
2) 2,5-Diamino-6-(5-phospho-D-ribosylamino)pyrimidin-4(3H)-one => 5-Amino-6-(5'-phosphoribosylamino)uracil. 2,5-Diamino-6-(5-phospho-D-ribosylamino)pyrimidin-4(3H)-one + H2O <=> 5-Amino-6-(5'-phosphoribosylamino)uracil + Ammonia (R03459, EC 3.5.4.26). Catalysed by diaminohydroxyphosphoribosylaminopyrimidine deaminase / 5-amino-6-(5-phosphoribosylamino)uracil reductase: ribD (TspCOW1_14790).
3) 5-Amino-6-(5'-phosphoribosylamino)uracil => 5-Amino-6-(5'-phospho-D-ribitylamino)uracil. 5-Amino-6-(5'-phospho-D-ribitylamino)uracil + NADP+ <=> 5-Amino-6-(5'-phosphoribosylamino)uracil + NADPH + H+ (R03458, EC 1.1.1.193). Catalysed by diaminohydroxyphosphoribosylaminopyrimidine deaminase / 5-amino-6-(5-phosphoribosylamino)uracil reductase: ribD.
